AGORA 1.03 Microbacterium gubbeenense DSM 15944: Pentose and glucuronate interconversions
Organism: Microbacterium gubbeenense DSM 15944
9 reactions and 13 genes.

1. 2,5-dioxopentanoate:NADP+ 5-oxidoreductase (25DOPOX)
   2,5-Dioxopentanoate + Water + Nicotinamide adenine dinucleotide phosphate ⇌ 2-Oxoglutarate + 2 proton + Nicotinamide adenine dinucleotide phosphate - reduced  (cytosol)
   Genes: g.207197.CDS.293

2. L-arabinitol:NADP oxidoreductase (ABTOXy)
   L-arabinitol + Nicotinamide adenine dinucleotide phosphate ⇌ L-arabinose + proton + Nicotinamide adenine dinucleotide phosphate - reduced  (cytosol)
   Genes: g.207197.CDS.2256 or g.207197.CDS.1419

3. L-arabinose isomerase (ARAI), EC 5.3.1.4, 5.3.1.5
   L-arabinose ⇌ L-Ribulose  (cytosol)
   Genes: g.207197.CDS.378 or g.207197.CDS.1128

4. 2-dehydro-3-deoxygluconokinase (DDGLK), EC 2.7.1.178, 2.7.1.45
   2-Dehydro-3-deoxy-D-gluconate + ATP → 2-Dehydro-3-deoxy-D-gluconate 6-phosphate + ADP + proton  (cytosol)
   Genes: g.207197.CDS.45

5. Ribulose isomerase, irreversible (RBLIi)
   D-ribulose → D-Arabinose  (cytosol)
   Genes: unknown gene

6. L-ribulose-phosphate 4-epimerase (RBP4E), EC 5.1.3.4
   L-Ribulose 5-phosphate ⇌ D-xylulose 5-phosphate(2-)  (cytosol)
   Genes: g.207197.CDS.724

7. Rhamnulokinase (RMK2)
   ATP + L-xylulose ⇌ ADP + proton + L-Xylulose 1-phosphate  (cytosol)
   Genes: g.207197.CDS.2502 or g.207197.CDS.2610

8. UDPglucoseNAD+ oxidoreductase (UDPGDr)
   Water + 2 Nicotinamide adenine dinucleotide + UDPglucose ⇌ 3 proton + 2 Nicotinamide adenine dinucleotide - reduced + UDP-D-glucuronate  (cytosol)
   Genes: g.207197.CDS.1087 or g.207197.CDS.2184

9. xylose isomerase (XYLI1), EC 5.3.1.5
   aldehydo-D-xylose ⇌ D-xylulose  (cytosol)
   Genes: g.207197.CDS.1883 or g.207197.CDS.2251